Arginine and proline metabolism in Aequorivita sublithincola (strain DSM 14238 / LMG 21431 / ACAM 643 / 9-3)
Subsystem of Path2Models BMID000000142347, a genome-scale metabolic model of Aequorivita sublithincola (strain DSM 14238 / LMG 21431 / ACAM 643 / 9-3). It holds 21 reactions and 15 genes.
The model assigns no subsystems; reactions are grouped by the KEGG pathway of their KEGG reaction, so a group may be only a fragment of its pathway. Arrows are two-way because the pipeline did not curate directions.

reaction | equation | compartment | EC | gene rule | PMID
MNXR32767_i: L-Glutamate:ammonia ligase (ADP-forming) | H(+) + L-glutamine zwitterion + ADP + phosphate ⇌ NH4(+) + ATP + L-glutamate | intracellular | 6.3.1.2 | Aeqsu_0411 or Aeqsu_2190 | -
MNXR32818_i: L-glutamate:NAD+ oxidoreductase (deaminating) | H2O + NAD(+) + L-glutamate ⇌ H(+) + NADH(2-) + NH4(+) + 2-oxoglutarate | intracellular | 1.4.1.2, 1.4.1.3, 1.4.1.4 | Aeqsu_1470 or Aeqsu_1554 or Aeqsu_0451 or Aeqsu_0519 | -
MNXR33333_i: L-Glutamate:NADP+ oxidoreductase (deaminating) | H2O + NADP(+) + L-glutamate ⇌ H(+) + NH4(+) + 2-oxoglutarate + NADPH | intracellular | 1.4.1.13, 1.4.1.2, 1.4.1.3, 1.4.1.4 | Aeqsu_1470 or Aeqsu_1554 or Aeqsu_0451 or Aeqsu_0519 | -
MNXR32762_i: L-Ornithine:2-oxo-acid aminotransferase | L-ornithinium(1+) + 2-oxoglutarate ⇌ L-glutamic 5-semialdehyde zwitterion + L-glutamate | intracellular | 2.6.1.13 | Aeqsu_2849 | -
MNXR32297_i: L-Glutamate 5-semialdehyde:NAD+ oxidoreductase | H2O + L-glutamic 5-semialdehyde zwitterion + NAD(+) ⇌ 2 H(+) + NADH(2-) + L-glutamate | intracellular | 1.5.1.12 | Aeqsu_0509 | -
MNXR32746_i: L-Glutamine amidohydrolase | H2O + L-glutamine zwitterion ⇌ NH4(+) + L-glutamate | intracellular | 1.4.1.13, 1.4.7.1, 3.5.1.2, 3.5.1.38, 4.3.3.6, 6.3.5.4, 6.3.5.5 | Aeqsu_2190 or Aeqsu_0411 | -
MNXR32068_i: (S)-1-pyrroline-5-carboxylate:NAD+ oxidoreductase | 2 H2O + (S)-1-pyrroline-5-carboxylate + NAD(+) ⇌ H(+) + NADH(2-) + L-glutamate | intracellular | 1.5.1.-, 1.5.1.12 | Aeqsu_0509 | -
MNXR32829_i: (S)-1-pyrroline-5-carboxylate:NADP+ oxidoreductase | 2 H2O + (S)-1-pyrroline-5-carboxylate + NADP(+) ⇌ H(+) + NADPH + L-glutamate | intracellular | 1.5.1.12 | Aeqsu_0509 | -
MNXR59766_i: L-erythro-4-hydroxyglutamate:2-oxoglutarate aminotransferase | 2-oxoglutarate + 4-hydroxy-L-glutamate(1-) ⇌ L-glutamate + D-4-hydroxy-2-oxoglutarate | intracellular | 2.6.1.1, 2.6.1.23 | Aeqsu_0451 or Aeqsu_0519 | -
MNXR59767_i: D-Aspartate:2-oxoglutarate aminotransferase | 4-hydroxy-L-glutamate(1-) + oxaloacetate ⇌ D-4-hydroxy-2-oxoglutarate + D-aspartate(1-) | intracellular | 2.6.1.21 | Aeqsu_0451 or Aeqsu_0519 | -
MNXR26532_i: L-1-Pyrroline-3-hydroxy-5-carboxylate:NAD+ oxidoreductase | 2 H2O + NAD(+) + 1-pyrroline-3-hydroxy-5-carboxylate ⇌ H(+) + NADH(2-) + 4-hydroxy-L-glutamate(1-) | intracellular | 1.5.1.-, 1.5.1.12 | Aeqsu_0509 | -
MNXR26535_i: L-1-Pyrroline-3-hydroxy-5-carboxylate:NADP+ oxidoreductase | 2 H2O + NADP(+) + 1-pyrroline-3-hydroxy-5-carboxylate ⇌ H(+) + 4-hydroxy-L-glutamate(1-) + NADPH | intracellular | 1.5.1.12 | Aeqsu_0509 | -
MNXR54919_i: L-erythro-4-Hydroxyglutamate:NAD+ oxidoreductase | H2O + L-4-hydroxyglutamate semialdehyde + NAD(+) ⇌ 2 H(+) + NADH(2-) + 4-hydroxy-L-glutamate(1-) | intracellular | 1.5.1.12, 1.5.99.8 | Aeqsu_0509 or Aeqsu_2642 | -
MNXR4062_i: L-Proline:NAD+ 5-oxidoreductase | H(+) + H(+) + NADH(2-) + (S)-1-pyrroline-5-carboxylate ⇌ L-proline + NAD(+) | intracellular | 1.5.1.2, 1.5.99.8 | Aeqsu_2642 | -
MNXR56693_i: L-proline:(acceptor) oxidoreductase | H(+) + AH2 + (S)-1-pyrroline-5-carboxylate ⇌ L-proline + an oxidized electron acceptor | intracellular | 1.5.99.8 | Aeqsu_2642 | -
MNXR59113_i: R00135 | H2O + a peptide ⇌ L-proline + a peptide | intracellular | 3.4.11.5 | Aeqsu_0623 or Aeqsu_1756 | -
MNXR55820_i: L-Proline:NADP+ 5-oxidoreductase | 2 H(+) + (S)-1-pyrroline-5-carboxylate + NADPH ⇌ L-proline + NADP(+) | intracellular | 1.5.1.2 | Aeqsu_2642 | -
MNXR778_i: L-arginine carboxy-lyase (agmatine-forming) | H(+) + L-argininium(1+) ⇌ CO(2) + agmatinium(2+) | intracellular | 4.1.1.19 | Aeqsu_0822 or Aeqsu_2889 | -
MNXR558_i: Agmatine amidinohydrolase | H2O + agmatinium(2+) ⇌ urea + putrescine | intracellular | 3.5.3.11 | Aeqsu_0821 | -
MNXR4515_i: acetyl-CoA:putrescine N-acetyltransferase | H(+) + N-acetylputrescinium + CoA ⇌ putrescine + acetyl-CoA(4-) | intracellular | 2.3.1.57 | Aeqsu_2371 | -
MNXR6538_i: N-Acetylputrescine acetylhydrolase | putrescine + acetate ⇌ N-acetylputrescinium + H2O | intracellular | 3.5.1.62 | Aeqsu_2371 | -